Lahtvee2016 - Automatically generated model for S. cerevisiae - temp38_3 (BioModels MODEL1511100030): NAD biosynthesis
Organism: Saccharomyces cerevisiae
4 reactions.

- adenosine + phosphate <=> alpha-D-ribose 1-phosphate + adenine in the cytosol. Purine-nucleoside phosphorylase (EC 2.4.2.1), no gene assigned.
- guanosine + phosphate <=> alpha-D-ribose 1-phosphate + guanine in the cytosol. Purine-nucleoside phosphorylase (EC 2.4.2.1), no gene assigned.
- ATP + NAD(+) => ADP + NADP(+) in the cytosol. NADH kinase POS5, mitochondrial (EC 2.7.1.86), no gene assigned.
- NADP(+) + H2O => NAD(+) + phosphate in the cytosol. NADP phosphatase (EC 3.1.2.-), no gene assigned.